AGORA 1.03 Bifidobacterium breve HPH0326: Phenylalanine metabolism
Organism: Bifidobacterium breve HPH0326
11 reactions and 11 genes.

1. 3-deoxy-D-arabino-heptulosonate 7-phosphate synthetase (DDPA), EC 2.5.1.54
   D-Erythrose 4-phosphate + H2O + Phosphoenolpyruvate -> 2-Dehydro-3-deoxy-D-arabino-heptonate 7-phosphate + phosphate  (cytosol)
   Genes: 6666666.58908.peg.1190 or 6666666.58908.peg.1189

2. 3-dehydroquinate synthase (DHQS), EC 4.2.3.4
   2-Dehydro-3-deoxy-D-arabino-heptonate 7-phosphate -> 3-Dehydroquinate + phosphate  (cytosol)
   Genes: 6666666.58908.peg.1912

3. 3-dehydroquinate dehydratase, irreversible (DHQTi), EC 4.2.1.10
   3-Dehydroquinate -> 3-Dehydroshikimate + H2O  (cytosol)
   Genes: 6666666.58908.peg.1911

4. shikimate dehydrogenase (SHK3Dr), EC 1.1.1.25, 1.1.1.282
   3-Dehydroshikimate + H+ + NADPH <-> NADP+ + Shikimate  (cytosol)
   Genes: 6666666.58908.peg.1822

5. shikimate kinase (SHKK), EC 2.7.1.71
   ATP + Shikimate -> ADP + H+ + Shikimate 5-phosphate  (cytosol)
   Genes: 6666666.58908.peg.1912

6. 3-phosphoshikimate 1-carboxyvinyltransferase (PSCVT), EC 2.5.1.19
   Phosphoenolpyruvate + Shikimate 5-phosphate <-> 5-O-(1-Carboxyvinyl)-3-phosphoshikimate + phosphate  (cytosol)
   Genes: 6666666.58908.peg.2038

7. chorismate synthase (CHORS), EC 4.2.3.5
   5-O-(1-Carboxyvinyl)-3-phosphoshikimate -> chorismate + phosphate  (cytosol)
   Genes: 6666666.58908.peg.1913

8. chorismate mutase (CHORM), EC 5.4.99.5
   chorismate -> Prephenate  (cytosol)
   Genes: 6666666.58908.peg.337

9. L-arogenate:2-oxoglutarate aminotransferase (LARGNAT)
   L-Arogenate + Oxaloacetate <-> L-aspartate(1-) + Prephenate  (cytosol)
   Genes: 6666666.58908.peg.1826

10. prephenate dehydratase (PPNDH), EC 4.2.1.51, 4.2.1.91
   H+ + Prephenate -> CO2 + H2O + keto-phenylpyruvate  (cytosol)
   Genes: 6666666.58908.peg.1449

11. Phenylalanine Transaminase (PHETA1), EC 2.6.1.1, 2.6.1.5, 2.6.1.57
   2-Oxoglutarate + L-phenylalanine <-> L-glutamate(1-) + keto-phenylpyruvate  (cytosol)
   Genes: 1203540.3.peg.1376

Genes: 6666666.58908.peg.337, 6666666.58908.peg.1913, 6666666.58908.peg.1190, 6666666.58908.peg.1189, 6666666.58908.peg.1912, 6666666.58908.peg.1911, 6666666.58908.peg.1826, 1203540.3.peg.1376, 6666666.58908.peg.1449, 6666666.58908.peg.2038, 6666666.58908.peg.1822